One subsystem of Gut microbiome atlas model msp_0096, a genome-scale metabolic model of Bacteroides sp. CAG:443 (metagenomic species pangenome msp_0096): 11 reactions.
The model file names no subsystems; reactions are grouped by the subsystem or pathway that their identifiers have in BiGG, VMH, KEGG or MetaCyc, so a group may be only a fragment of its pathway.

1. ATP:4-amino-5-hydroxymethyl-2-methylpyrimidine 5-phosphotransferase, EC 2.7.1.49
   ATP + Toxopyrimidine => ADP + 4-Amino-5-phosphomethyl-2-methylpyrimidine  (cytosol)

2. ATP:4-amino-2-methyl-5-phosphomethylpyrimidine phosphotransferase, EC 2.7.4.7
   ATP + 4-Amino-5-phosphomethyl-2-methylpyrimidine <=> ADP + 4-Amino-2-methyl-5-diphosphomethylpyrimidine  (cytosol)

3. 2-Methyl-4-amino-5-hydroxymethylpyrimidine-diphosphate:4-methyl-5-, EC 2.5.1.3
   H+ + 4-Methyl-5--2-phosphoethyl-thiazole + 4-Amino-2-methyl-5-diphosphomethylpyrimidine <=> PPi + Thiamine phosphate  (cytosol)

4. ATP:thiamin-phosphate phosphotransferase, EC 2.7.4.16
   ATP + Thiamine phosphate <=> ADP + TPP  (cytosol)

5. Thiamin diphosphate phosphohydrolase, EC 3.6.1.15
   H2O + TPP => Phosphate + H+ + Thiamine phosphate  (cytosol)

6. thiamin phosphatase, extracellular, EC 3.1.3.-, 3.1.3.2
   H2O + Thiamine phosphate => Phosphate + H+ + Thiamin  (cytosol)

7. ATP:thiamin pyrophosphotransferase, EC 2.7.6.2
   ATP + Thiamin => AMP + TPP  (cytosol)

8. ATP:thiamin pyrophosphotransferase, EC 2.7.4.15, 2.7.6.2
   ATP + TPP <=> ADP + Thiamin triphosphate  (cytosol)

9. ATP:thiamine phosphotransferase, EC 2.7.1.89
   ATP + Thiamin => ADP + Thiamine phosphate  (cytosol)

10. 1-Deoxy-D-xylulose-5-phosphate pyruvate-lyase (carboxylating), EC 2.2.1.7
   Pyruvate + H+ + Glyceraldehyde3-phosphate => CO2 + 1-deoxy-D-xylulose5-phosphate  (cytosol)

11. L-cysteine:[ThiI] sulfurtransferase, EC 2.8.1.7
   L-Cysteine + C15811 <=> L-Alanine + C15812  (cytosol)

Subsystem: Thiamine metabolism